Transport, extracellular in Streptococcus parauberis KCTC 11537 (part 1 of 2)
Subsystem of AGORA 1.03 Streptococcus parauberis KCTC 11537, a genome-scale metabolic model of Streptococcus parauberis KCTC 11537. It holds 166 reactions and 103 genes.

1. 2-Demethylmenaquinone 8 uptake via ABC transporter
   2-Demethylmenaquinone 8 [extracellular space] + ATP [cytosol] + Water [cytosol] => 2-Demethylmenaquinone 8 [cytosol] + ADP [cytosol] + proton [cytosol] + hydrogenphosphate [cytosol]

2. 2-Oxobutanoate transport via proton symport, reversible
   2-Oxobutanoate [extracellular space] + proton [extracellular space] <=> 2-Oxobutanoate [cytosol] + proton [cytosol]

3. L-Dopa transport in via proton symport
   L-dopa [extracellular space] + proton [extracellular space] => L-dopa [cytosol] + proton [cytosol]

4. 3-Methyl-2-oxopentanoate transport via proton symport reversible
   3-methyl-2-oxopentanoate [extracellular space] + proton [extracellular space] <=> 3-methyl-2-oxopentanoate [cytosol] + proton [cytosol]

5. 4-Hydroxybenzoate transport via proton symport
   4-hydroxybenzoate [extracellular space] + proton [extracellular space] <=> 4-hydroxybenzoate [cytosol] + proton [cytosol]

6. L-Dopa transport in via proton symport
   5-hydroxy-L-tryptophan [extracellular space] + proton [extracellular space] => 5-hydroxy-L-tryptophan [cytosol] + proton [cytosol]

7. Acetaldehyde Reversible Transport
   acetaldehyde [extracellular space] <=> acetaldehyde [cytosol]

8. acgam[c] transport via proton symport
   N-acetyl-D-glucosamine [extracellular space] + proton [extracellular space] <=> N-acetyl-D-glucosamine [cytosol] + proton [cytosol]

9. N-Acetyl-D-glucosamine transport via PEP:Pyr PTS
   N-acetyl-D-glucosamine [extracellular space] + Phosphoenolpyruvate [cytosol] => N-acetyl-D-glucosamine 6-phosphate(2-) [cytosol] + pyruvate [cytosol]
   Genes: unknown genes and g.3766.peg.252 and unknown gene

10. R acetoin diffusion
   (R)-Acetoin [extracellular space] <=> (R)-Acetoin [cytosol]

11. Acetate Reversible Transport via Proton Symport
   acetate [extracellular space] + proton [extracellular space] <=> acetate [cytosol] + proton [cytosol]

12. adenine transport in via proton symport, reversible
   Adenine [extracellular space] + proton [extracellular space] <=> Adenine [cytosol] + proton [cytosol]

13. L-alanyl-L-aspartate transport via ABC system
   L-alanyl-L-aspartate [extracellular space] + ATP [cytosol] + Water [cytosol] => ADP [cytosol] + L-alanyl-L-aspartate [cytosol] + proton [cytosol] + hydrogenphosphate [cytosol]
   Genes: (g.3766.peg.1219 or g.3766.peg.247) or (g.3766.peg.1319 or g.3766.peg.439) or (g.3766.peg.1773 or g.3766.peg.344) or (g.3766.peg.1292 or g.3766.peg.675 or g.3766.peg.1649)

14. L-alanyl-L-glutamine transport via ABC system
   L-alanyl-L-glutamine [extracellular space] + ATP [cytosol] + Water [cytosol] => ADP [cytosol] + L-alanyl-L-glutamine [cytosol] + proton [cytosol] + hydrogenphosphate [cytosol]
   Genes: (g.3766.peg.1219 or g.3766.peg.247) or (g.3766.peg.439 or g.3766.peg.1319) or (g.3766.peg.344 or g.3766.peg.1773) or (g.3766.peg.1292 or g.3766.peg.675 or g.3766.peg.1649)

15. L-alanyl-L-glutamate transport via ABC system
   L-alanyl-L-glutamate [extracellular space] + ATP [cytosol] + Water [cytosol] => ADP [cytosol] + L-alanyl-L-glutamate [cytosol] + proton [cytosol] + hydrogenphosphate [cytosol]
   Genes: (g.3766.peg.247 or g.3766.peg.1219) or (g.3766.peg.1319 or g.3766.peg.439) or (g.3766.peg.344 or g.3766.peg.1773) or (g.3766.peg.1649 or g.3766.peg.675 or g.3766.peg.1292)

16. L-alanylglycine transport via ABC system
   L-alanylglycine [extracellular space] + ATP [cytosol] + Water [cytosol] => ADP [cytosol] + L-alanylglycine [cytosol] + proton [cytosol] + hydrogenphosphate [cytosol]
   Genes: (g.3766.peg.247 or g.3766.peg.1219) or (g.3766.peg.1319 or g.3766.peg.439) or (g.3766.peg.1773 or g.3766.peg.344) or (g.3766.peg.1292 or g.3766.peg.1649 or g.3766.peg.675)

17. L-alanyl-L-histidine transport via ABC system
   L-alanyl-L-histidine [extracellular space] + ATP [cytosol] + Water [cytosol] => ADP [cytosol] + L-alanyl-L-histidine [cytosol] + proton [cytosol] + hydrogenphosphate [cytosol]
   Genes: (g.3766.peg.1219 or g.3766.peg.247) or (g.3766.peg.439 or g.3766.peg.1319) or (g.3766.peg.1773 or g.3766.peg.344) or (g.3766.peg.1292 or g.3766.peg.675 or g.3766.peg.1649)

18. L-alanyl-L-leucine transport via ABC system
   L-alanyl-L-leucine [extracellular space] + ATP [cytosol] + Water [cytosol] => ADP [cytosol] + L-alanyl-L-leucine [cytosol] + proton [cytosol] + hydrogenphosphate [cytosol]
   Genes: (g.3766.peg.247 or g.3766.peg.1219) or (g.3766.peg.439 or g.3766.peg.1319) or (g.3766.peg.1773 or g.3766.peg.344) or (g.3766.peg.1649 or g.3766.peg.675 or g.3766.peg.1292)

19. L-alanyl-L-threonine transport via ABC system
   L-alanyl-L-threonine [extracellular space] + ATP [cytosol] + Water [cytosol] => ADP [cytosol] + L-alanyl-L-threonine [cytosol] + proton [cytosol] + hydrogenphosphate [cytosol]
   Genes: (g.3766.peg.247 or g.3766.peg.1219) or (g.3766.peg.439 or g.3766.peg.1319) or (g.3766.peg.1773 or g.3766.peg.344) or (g.3766.peg.675 or g.3766.peg.1649 or g.3766.peg.1292)

20. L-Alanine Reversible Transport via Proton Symport
   L-alanine [extracellular space] + proton [extracellular space] <=> L-alanine [cytosol] + proton [cytosol]

21. arbutin transport via PEP:Pyr PTS
   Arbutin [extracellular space] + Phosphoenolpyruvate [cytosol] => Arbutin 6-phosphate [cytosol] + pyruvate [cytosol]
   Genes: g.3766.peg.2180 and g.3766.peg.2180 and g.3766.peg.252 and unknown gene and g.3766.peg.2180

22. L-arabinose transport via ABC system, EC 3.6.3.17
   L-arabinose [extracellular space] + ATP [cytosol] + Water [cytosol] => ADP [cytosol] + L-arabinose [cytosol] + proton [cytosol] + hydrogenphosphate [cytosol]
   Genes: (g.3766.peg.771 and g.3766.peg.634 and g.3766.peg.491) or (g.3766.peg.1979 or g.3766.peg.896)

23. L arginine transport in via proton symport
   L-argininium(1+) [extracellular space] + proton [extracellular space] => L-argininium(1+) [cytosol] + proton [cytosol]

24. Y+Lat2 Utilized Transport
   L-argininium(1+) [extracellular space] + Ornithine [cytosol] <=> L-argininium(1+) [cytosol] + Ornithine [extracellular space]
   Genes: g.3766.peg.558

25. arsenobetaine transport in via ABC system
   Arsenobetaine [extracellular space] + ATP [cytosol] + Water [cytosol] => ADP [cytosol] + Arsenobetaine [cytosol] + proton [cytosol] + hydrogenphosphate [cytosol]
   Genes: g.3766.peg.1581 and (g.3766.peg.1439 or g.3766.peg.1341) and (g.3766.peg.1439 or g.3766.peg.1341)

26. L-asparagine reversible transport via proton symport
   L-asparagine [extracellular space] + proton [extracellular space] <=> L-asparagine [cytosol] + proton [cytosol]

27. L-aspartate reversible transport via proton symport
   L-aspartate(1-) [extracellular space] + proton [extracellular space] <=> L-aspartate(1-) [cytosol] + proton [cytosol]

28. Biotin transport via ABC system
   ATP [cytosol] + Biotin [extracellular space] + Water [cytosol] => ADP [cytosol] + Biotin [cytosol] + proton [cytosol] + hydrogenphosphate [cytosol]
   Genes: g.3766.peg.1322

29. Butyrate transport via proton symport
   butyrate [extracellular space] + proton [extracellular space] => butyrate [cytosol] + proton [cytosol]

30. Calcium transport via proton antiport, irreversible
   calcium(2+) [extracellular space] + proton [cytosol] => calcium(2+) [cytosol] + proton [extracellular space]
   Genes: unknown gene

31. cadmium transport out via ABC system, EC 3.6.3.3, 3.6.3.46
   ATP [cytosol] + Cadmium [cytosol] + Water [cytosol] => ADP [cytosol] + Cadmium [extracellular space] + proton [cytosol] + hydrogenphosphate [cytosol]
   Genes: g.3766.peg.1651 or g.3766.peg.546

32. cellobiose transport via PEPPyr PTS
   cellobiose [extracellular space] + Phosphoenolpyruvate [cytosol] => 6-Phospho-beta-D-glucosyl-(1,4)-D-glucose [cytosol] + pyruvate [cytosol]
   Genes: ((g.3766.peg.1302 or g.3766.peg.2147 or g.3766.peg.1603) and g.3766.peg.1380) or g.3766.peg.1585

33. L-cysteinylglycine transport via ABC system
   ATP [cytosol] + L-cysteinylglycine [extracellular space] + Water [cytosol] => ADP [cytosol] + L-cysteinylglycine [cytosol] + proton [cytosol] + hydrogenphosphate [cytosol]
   Genes: (g.3766.peg.247 or g.3766.peg.1219) or (g.3766.peg.439 or g.3766.peg.1319) or (g.3766.peg.1773 or g.3766.peg.344) or (g.3766.peg.1292 or g.3766.peg.1649 or g.3766.peg.675)

34. CO2 Transporter via Diffusion
   carbon dioxide [extracellular space] <=> carbon dioxide [cytosol]
   Genes: unknown gene

35. cobalt transport in/out via permease (no H+)
   Co2+ [cytosol] <=> Co2+ [extracellular space]
   Genes: g.3766.peg.347 or g.3766.peg.92

36. cytosine transport in via proton symport
   cytosine [extracellular space] + proton [extracellular space] => cytosine [cytosol] + proton [cytosol]

37. Crotono-betaine ABC transport
   ATP [cytosol] + crotonobetaine [extracellular space] + Water [cytosol] => ADP [cytosol] + crotonobetaine [cytosol] + proton [cytosol] + hydrogenphosphate [cytosol]
   Genes: (g.3766.peg.1341 or g.3766.peg.1439) and (g.3766.peg.1439 or g.3766.peg.1341) and g.3766.peg.1581

38. L-cysteine transport via ABC system, EC 3.6.3.21
   ATP [cytosol] + L-cysteine [extracellular space] + Water [cytosol] => ADP [cytosol] + L-cysteine [cytosol] + proton [cytosol] + hydrogenphosphate [cytosol]
   Genes: g.3766.peg.1754 or g.3766.peg.8

39. Cytidine Transport in via Proton Symport, Reversible
   Cytidine [extracellular space] + proton [extracellular space] <=> Cytidine [cytosol] + proton [cytosol]

40. diacetyl transport out via proton antiport
   Diacetyl [cytosol] + proton [extracellular space] => Diacetyl [extracellular space] + proton [cytosol]

41. deoxyadenosine transport in via proton symport reversible
   2-deoxyadenosine [extracellular space] + proton [extracellular space] <=> 2-deoxyadenosine [cytosol] + proton [cytosol]

42. M-diaminopimelic acid ABC transport
   meso-2,6-Diaminoheptanedioate [extracellular space] + ATP [cytosol] + Water [cytosol] => meso-2,6-Diaminoheptanedioate [cytosol] + ADP [cytosol] + proton [cytosol] + hydrogenphosphate [cytosol]
   Genes: unknown gene

43. deoxycytidine transport in via proton symport reversible
   Deoxycytidine [extracellular space] + proton [extracellular space] <=> Deoxycytidine [cytosol] + proton [cytosol]

44. 2-dehydro-3-deoxy-D-gluconate transport via proton symport, reversible
   2-Dehydro-3-deoxy-D-gluconate [extracellular space] + proton [extracellular space] <=> 2-Dehydro-3-deoxy-D-gluconate [cytosol] + proton [cytosol]
   Genes: g.3766.peg.731

45. Deoxyguanosine transport via proton symport reversible
   Deoxyguanosine [extracellular space] + proton [extracellular space] <=> Deoxyguanosine [cytosol] + proton [cytosol]

46. Dopamine transport out via proton symport
   dopaminium(1+) [cytosol] + proton [cytosol] => dopaminium(1+) [extracellular space] + proton [extracellular space]

47. Deoxyribose transport via ABC system
   ATP [cytosol] + 2-deoxy-D-ribose [extracellular space] + Water [cytosol] => ADP [cytosol] + 2-deoxy-D-ribose [cytosol] + proton [cytosol] + hydrogenphosphate [cytosol]
   Genes: g.3766.peg.610 and g.3766.peg.704 and g.3766.peg.650 and g.3766.peg.193

48. D-Lactate Transport via Proton Symport
   proton [extracellular space] + (R)-lactate [extracellular space] <=> proton [cytosol] + (R)-lactate [cytosol]

49. Na+ lactate / malate H+ antiporter
   proton [cytosol] + (R)-lactate [extracellular space] + (S)-malate(2-) [cytosol] + Sodium [extracellular space] <=> proton [extracellular space] + (R)-lactate [cytosol] + (S)-malate(2-) [extracellular space] + Sodium [cytosol]
   Genes: g.3766.peg.441 or g.3766.peg.2044 or g.3766.peg.2026

50. malate-H+/na1[c]-lactate antiporter
   2 proton [extracellular space] + (S)-lactate [cytosol] + (S)-malate(2-) [extracellular space] + Sodium [cytosol] <=> 2 proton [cytosol] + (S)-lactate [extracellular space] + (S)-malate(2-) [cytosol] + Sodium [extracellular space]
   Genes: g.3766.peg.441 or g.3766.peg.2026 or g.3766.peg.2044

51. L-lactate reversible transport via proton symport irreversible
   proton [extracellular space] + (S)-lactate [extracellular space] => proton [cytosol] + (S)-lactate [cytosol]

52. na1[c]/malate symporter
   (S)-malate(2-) [extracellular space] + Sodium [extracellular space] <=> (S)-malate(2-) [cytosol] + Sodium [cytosol]
   Genes: g.3766.peg.2026 or g.3766.peg.2044 or g.3766.peg.441

53. Ethanol Reversible Transport
   ethanol [extracellular space] <=> ethanol [cytosol]

54. iron (II) transport via ABC system
   ATP [cytosol] + Fe2+ [extracellular space] + Water [cytosol] => ADP [cytosol] + Fe2+ [cytosol] + proton [cytosol] + hydrogenphosphate [cytosol]
   Genes: g.3766.peg.117 or g.3766.peg.492

55. Fe2 NAD oxidoreductase
   2 Fe2+ + proton + Nicotinamide adenine dinucleotide <=> 2 Fe3+ + Nicotinamide adenine dinucleotide - reduced  (cytosol)
   Genes: g.3766.peg.598

56. iron (III) transport via ABC system, EC 3.6.3.30
   ATP [cytosol] + Fe3+ [extracellular space] + Water [cytosol] => ADP [cytosol] + Fe3+ [cytosol] + proton [cytosol] + hydrogenphosphate [cytosol]
   Genes: unknown gene

57. Folate transport via proton simport
   Folate [extracellular space] + proton [extracellular space] <=> Folate [cytosol] + proton [cytosol]
   Genes: unknown gene

58. formate transport in via proton symport
   Formate [extracellular space] + proton [extracellular space] <=> Formate [cytosol] + proton [cytosol]

59. D-fructose transport via PEP:Pyr PTS
   D-Fructose [extracellular space] + Phosphoenolpyruvate [cytosol] => D-Fructose 1-phosphate [cytosol] + pyruvate [cytosol]
   Genes: g.3766.peg.1436 and g.3766.peg.1436 and unknown gene and g.3766.peg.1436 and g.3766.peg.252

60. Galactitol transport via PEP:Pyr PTS
   galactitol [extracellular space] + Phosphoenolpyruvate [cytosol] => Galactitol 1-phosphate [cytosol] + pyruvate [cytosol]
   Genes: unknown genes and g.3766.peg.252

61. D-galactose transport via ABC system, EC 3.6.3.17
   ATP [cytosol] + D-Galactose [extracellular space] + Water [cytosol] => ADP [cytosol] + D-Galactose [cytosol] + proton [cytosol] + hydrogenphosphate [cytosol]

62. D-glucosamine transport via PEP:Pyr PTS
   D-Glucosamine [extracellular space] + Phosphoenolpyruvate [cytosol] => D-Glucosamine 6-phosphate [cytosol] + pyruvate [cytosol]
   Genes: g.3766.peg.252 and unknown gene

63. gbbtn[c] ABC transport
   ATP [cytosol] + gamma-butyrobetaine [extracellular space] + Water [cytosol] => ADP [cytosol] + gamma-butyrobetaine [cytosol] + proton [cytosol] + hydrogenphosphate [cytosol]
   Genes: (g.3766.peg.1439 or g.3766.peg.1341) and g.3766.peg.1581 and (g.3766.peg.1341 or g.3766.peg.1439)

64. Glycoaldehydye reversible transport
   glycolaldehyde [extracellular space] <=> glycolaldehyde [cytosol]

65. D-glucose transport via ABC system, EC 3.6.3.17
   ATP [cytosol] + D-glucose [extracellular space] + Water [cytosol] => ADP [cytosol] + D-glucose [cytosol] + proton [cytosol] + hydrogenphosphate [cytosol]
   Genes: (g.3766.peg.491 and g.3766.peg.634 and g.3766.peg.771) or (g.3766.peg.1979 or g.3766.peg.896)

66. D-glucose transport via PEP:Pyr PTS
   D-glucose [extracellular space] + Phosphoenolpyruvate [cytosol] => D-Glucose 6-phosphate [cytosol] + pyruvate [cytosol]
   Genes: (g.3766.peg.252 and unknown genes or (g.3766.peg.109 and g.3766.peg.109)

67. L-glutamine reversible transport via proton symport
   L-glutamine [extracellular space] + proton [extracellular space] <=> L-glutamine [cytosol] + proton [cytosol]

68. L-glutamate transport via proton symport, reversible
   L-glutamate(1-) [extracellular space] + proton [extracellular space] <=> L-glutamate(1-) [cytosol] + proton [cytosol]

69. Glycyl-L-asparagine transport via ABC system
   ATP [cytosol] + Glycyl-L-asparagine [extracellular space] + Water [cytosol] => ADP [cytosol] + Glycyl-L-asparagine [cytosol] + proton [cytosol] + hydrogenphosphate [cytosol]
   Genes: (g.3766.peg.247 or g.3766.peg.1219) or (g.3766.peg.1319 or g.3766.peg.439) or (g.3766.peg.1773 or g.3766.peg.344) or (g.3766.peg.1649 or g.3766.peg.675 or g.3766.peg.1292)

70. Glycyl-L-aspartate transport via ABC system
   ATP [cytosol] + Glycyl-L-aspartate [extracellular space] + Water [cytosol] => ADP [cytosol] + Glycyl-L-aspartate [cytosol] + proton [cytosol] + hydrogenphosphate [cytosol]
   Genes: (g.3766.peg.1219 or g.3766.peg.247) or (g.3766.peg.1319 or g.3766.peg.439) or (g.3766.peg.1773 or g.3766.peg.344) or (g.3766.peg.1292 or g.3766.peg.1649 or g.3766.peg.675)

71. Glycine betaine transport via ABC system
   ATP [cytosol] + glycine betaine [extracellular space] + Water [cytosol] => ADP [cytosol] + glycine betaine [cytosol] + proton [cytosol] + hydrogenphosphate [cytosol]
   Genes: ((g.3766.peg.1341 or g.3766.peg.1439) and g.3766.peg.1581 and (g.3766.peg.1439 or g.3766.peg.1341)) or g.3766.peg.2007 or g.3766.peg.2187 or g.3766.peg.1581

72. sn-Glycerol 3-phosphate transport via ABC system, EC 3.6.3.20
   ATP [cytosol] + Glycerol 3-phosphate [extracellular space] + Water [cytosol] => ADP [cytosol] + Glycerol 3-phosphate [cytosol] + proton [cytosol] + hydrogenphosphate [cytosol]
   Genes: g.3766.peg.1406

73. Gly-Cys ABC transporter
   ATP [cytosol] + Gly-Cys [extracellular space] + Water [cytosol] => ADP [cytosol] + Gly-Cys [cytosol] + proton [cytosol] + hydrogenphosphate [cytosol]
   Genes: (g.3766.peg.1219 or g.3766.peg.247) or (g.3766.peg.1319 or g.3766.peg.439) or (g.3766.peg.1773 or g.3766.peg.344) or (g.3766.peg.675 or g.3766.peg.1649 or g.3766.peg.1292)

74. Glycerol Transport via Channel
   Glycerol [cytosol] <=> Glycerol [extracellular space]
   Genes: g.3766.peg.1617 or g.3766.peg.1555

75. Glycyl-L-glutamine transport via ABC system
   ATP [cytosol] + Glycyl-L-glutamine [extracellular space] + Water [cytosol] => ADP [cytosol] + Glycyl-L-glutamine [cytosol] + proton [cytosol] + hydrogenphosphate [cytosol]
   Genes: (g.3766.peg.247 or g.3766.peg.1219) or (g.3766.peg.439 or g.3766.peg.1319) or (g.3766.peg.1773 or g.3766.peg.344) or (g.3766.peg.675 or g.3766.peg.1649 or g.3766.peg.1292)

76. Glycyl-L-glutamate transport via ABC system
   ATP [cytosol] + Glycyl-L-glutamate [extracellular space] + Water [cytosol] => ADP [cytosol] + Glycyl-L-glutamate [cytosol] + proton [cytosol] + hydrogenphosphate [cytosol]
   Genes: (g.3766.peg.1219 or g.3766.peg.247) or (g.3766.peg.439 or g.3766.peg.1319) or (g.3766.peg.344 or g.3766.peg.1773) or (g.3766.peg.1292 or g.3766.peg.675 or g.3766.peg.1649)

77. Transport of Glycylleucine by the Apical Pept1 Amino Acid Transporters
   Glycylleucine [extracellular space] + proton [extracellular space] => Glycylleucine [cytosol] + proton [cytosol]
   Genes: (g.3766.peg.1219 or g.3766.peg.247) or (g.3766.peg.439 or g.3766.peg.1319) or (g.3766.peg.344 or g.3766.peg.1773) or (g.3766.peg.1649 or g.3766.peg.675 or g.3766.peg.1292)

78. Glycyl-L-methionine transport via ABC system
   ATP [cytosol] + Glycyl-L-methionine [extracellular space] + Water [cytosol] => ADP [cytosol] + Glycyl-L-methionine [cytosol] + proton [cytosol] + hydrogenphosphate [cytosol]
   Genes: (g.3766.peg.247 or g.3766.peg.1219) or (g.3766.peg.1319 or g.3766.peg.439) or (g.3766.peg.344 or g.3766.peg.1773) or (g.3766.peg.1292 or g.3766.peg.1649 or g.3766.peg.675)

79. Glycyl-L-phenylalanine transport via ABC system
   ATP [cytosol] + Glycylphenylalanine [extracellular space] + Water [cytosol] => ADP [cytosol] + Glycylphenylalanine [cytosol] + proton [cytosol] + hydrogenphosphate [cytosol]
   Genes: (g.3766.peg.247 or g.3766.peg.1219) or (g.3766.peg.439 or g.3766.peg.1319) or (g.3766.peg.344 or g.3766.peg.1773) or (g.3766.peg.675 or g.3766.peg.1649 or g.3766.peg.1292)